One subsystem of D2M19 (sirno/niche_expansion_data), a genome-scale metabolic model of an organism or community that the file does not name: 6 reactions and 1 gene.
The model file names no subsystems; reactions are grouped by the subsystem or pathway that their identifiers have in BiGG, VMH, KEGG or MetaCyc, so a group may be only a fragment of its pathway.

- H2O + 3'-AMP -> Adenosine + Phosphate in the cytosol. 3  nucleotidase  3  AMP (EC 3.1.3.6), encoded by SEED_fig_6666666_289150_peg_3669.
- H2O + 3'-UMP -> Phosphate + Uridine in the cytosol. 3  nucleotidase  3  UMP (EC 3.1.3.6), encoded by SEED_fig_6666666_289150_peg_3669.
- H2O + 3'-cmp -> Cytidine + Phosphate in the cytosol. 3  nucleotidase  3  cMP (EC 3.1.3.6), encoded by SEED_fig_6666666_289150_peg_3669.
- H2O + 3'-GMP -> Guanosine + Phosphate in the cytosol. 3  nucleotidase  guanosine 3  phosphate (EC 3.1.3.6), encoded by SEED_fig_6666666_289150_peg_3669.
- ATP + Deoxycytidine -> ADP + DCMP + H+ in the cytosol. Deoxycytidine kinase (EC 2.7.1.145, 2.7.1.213, 2.7.1.74), no gene assigned.
- 2 H2O + O2 + Urate -> Allantoin + CO2 + Hydrogen peroxide in the cytosol. Uricase (EC 1.7.3.3), no gene assigned.

Subsystem: Nucleotides and nucleic acids